Lipid phosphate phosphatase-related protein type 5 (gene LPPR5, UniProt Q32ZL2, HMDBP07320, locus 1p21.3); also called PRG-5, Phosphatidic acid phosphatase 2d, Plasticity-related gene 5 protein (part 1 of 11)

Organism: Homo sapiens
Type: enzyme
Location: Membrane; Multi-pass membrane protein (Potential)
General function: Involved in catalytic activity
Domains: PAP2 (PF01569)

Associated metabolites
PA(16:0/16:0); PA(16:0/18:1(11Z)); PA(16:0/18:1(9Z)); PA(16:0/18:2(9Z,12Z)); PA(18:0/18:2(9Z,12Z)); PA(18:1(11Z)/18:1(11Z)); PA(18:1(11Z)/18:1(9Z)); PA(18:1(9Z)/18:1(11Z)); PA(18:1(9Z)/18:1(9Z)); PA(O-16:0/18:0); PA(P-16:0/18:2(9Z,12Z)); PA(O-20:4(5Z,8Z,11Z,14Z)/2:0); PA(10:0/13:0); PA(10:0/17:0); PA(10:0/18:1(12Z)-2OH(9,10)); PA(10:0/18:1(12Z)-O(9S,10R)); PA(10:0/18:1(9Z)-O(12,13)); PA(10:0/18:2(10E,12Z)+=O(9)); PA(10:0/18:2(9Z,11E)+=O(13)); PA(10:0/18:3(10,12,15)-OH(9)); PA(10:0/18:3(9,11,15)-OH(13)); PA(10:0/19:0); PA(10:0/20:3(5Z,11Z,14Z)-O(8,9)); PA(10:0/20:3(5Z,8Z,11Z)-O(14R,15S)); PA(10:0/20:3(5Z,8Z,14Z)-O(11S,12R)); PA(10:0/20:3(6,8,11)-OH(5)); PA(10:0/20:3(8Z,11Z,14Z)-2OH(5,6)); PA(10:0/20:3(8Z,11Z,14Z)-O(5,6)); PA(10:0/20:4(5E,8Z,12Z,14Z)-OH(11R)); PA(10:0/20:4(5Z,7E,11Z,14Z)-OH(9)); PA(10:0/20:4(5Z,8Z,10E,14Z)-OH(12S)); PA(10:0/20:4(5Z,8Z,11Z,13E)+=O(15)); PA(10:0/20:4(5Z,8Z,11Z,13E)-OH(15S)); PA(10:0/20:4(5Z,8Z,11Z,14Z)-OH(16R)); PA(10:0/20:4(5Z,8Z,11Z,14Z)-OH(17)); PA(10:0/20:4(5Z,8Z,11Z,14Z)-OH(18R)); PA(10:0/20:4(5Z,8Z,11Z,14Z)-OH(19S)); PA(10:0/20:4(5Z,8Z,11Z,14Z)-OH(20)); PA(10:0/20:4(6E,8Z,11Z,13E)-2OH(5S,15S)); PA(10:0/20:4(6E,8Z,11Z,14Z)+=O(5)); PA(10:0/20:4(6E,8Z,11Z,14Z)-OH(5S)); PA(10:0/20:4(6Z,8E,10E,14Z)-2OH(5S,12R)); PA(10:0/20:4(7E,9E,11Z,13E)-3OH(5S,6R,15S)); PA(10:0/20:4(8Z,11Z,14Z,17Z)-2OH(5S,6R)); PA(10:0/20:5(5Z,8Z,10E,14Z,17Z)-OH(12)); PA(10:0/20:5(5Z,8Z,11Z,14Z,16E)-OH(18)); PA(10:0/20:5(5Z,8Z,11Z,14Z,16E)-OH(18R)); PA(10:0/20:5(6E,8Z,11Z,14Z,17Z)-OH(5)); PA(10:0/20:5(7Z,9Z,11E,13E,17Z)-3OH(5,6,15)); PA(10:0/21:0); PA(10:0/22:0); PA(10:0/22:5(4Z,7Z,10Z,13Z,19Z)-O(16,17)); PA(10:0/22:6(4Z,7Z,10Z,12E,16Z,19Z)-OH(14)); PA(10:0/22:6(4Z,7Z,10Z,13E,15E,19Z)-OH(17)); PA(10:0/22:6(4Z,7Z,11E,13Z,15E,19Z)-2OH(10S,17)); PA(10:0/22:6(4Z,8Z,10Z,13Z,16Z,19Z)-OH(7)); PA(10:0/22:6(5Z,7Z,10Z,13Z,16Z,19Z)-OH(4)); PA(10:0/22:6(5Z,8E,10Z,13Z,15E,19Z)-2OH(7S, 17S)); PA(10:0/5-iso PGF2VI); PA(10:0/6 keto-PGF1alpha); PA(10:0/8:0); PA(10:0/a-13:0); PA(10:0/a-15:0); PA(10:0/a-17:0); PA(10:0/a-21:0); PA(10:0/a-25:0); PA(10:0/i-12:0); PA(10:0/i-13:0); PA(10:0/i-14:0); PA(10:0/i-15:0); PA(10:0/i-16:0); PA(10:0/i-17:0); PA(10:0/i-18:0); PA(10:0/i-19:0); PA(10:0/i-20:0); PA(10:0/i-21:0); PA(10:0/i-22:0); PA(10:0/i-24:0); PA(10:0/LTE4); PA(10:0/PGD1); PA(10:0/PGD2); PA(10:0/PGE1); PA(10:0/PGE2); PA(10:0/PGF1alpha); PA(10:0/PGF2alpha); PA(10:0/PGJ2); PA(10:0/TXB2); PA(12:0/18:1(12Z)-2OH(9,10)); PA(12:0/18:1(12Z)-O(9S,10R)); PA(12:0/18:1(9Z)-O(12,13)); PA(12:0/18:2(10E,12Z)+=O(9)); PA(12:0/18:2(9Z,11E)+=O(13)); PA(12:0/18:3(10,12,15)-OH(9)); PA(12:0/18:3(9,11,15)-OH(13)); PA(12:0/20:3(5Z,8Z,11Z)-O(14R,15S)); PA(12:0/20:3(5Z,8Z,14Z)-O(11S,12R)); PA(12:0/20:3(6,8,11)-OH(5)); PA(12:0/20:3(8Z,11Z,14Z)-2OH(5,6)); PA(12:0/20:3(8Z,11Z,14Z)-O(5,6)); PA(12:0/20:4(5E,8Z,12Z,14Z)-OH(11R)); PA(12:0/20:4(5Z,7E,11Z,14Z)-OH(9)); PA(12:0/20:4(5Z,8Z,10E,14Z)-OH(12S)); PA(12:0/20:4(5Z,8Z,11Z,13E)+=O(15)); PA(12:0/20:4(5Z,8Z,11Z,13E)-OH(15S)); PA(12:0/20:4(5Z,8Z,11Z,14Z)-OH(16R)); PA(12:0/20:4(5Z,8Z,11Z,14Z)-OH(17)); PA(12:0/20:4(5Z,8Z,11Z,14Z)-OH(18R)); PA(12:0/20:4(5Z,8Z,11Z,14Z)-OH(19S)); PA(12:0/20:4(5Z,8Z,11Z,14Z)-OH(20)); PA(12:0/20:4(6E,8Z,11Z,13E)-2OH(5S,15S)); PA(12:0/20:4(6E,8Z,11Z,14Z)+=O(5)); PA(12:0/20:4(6E,8Z,11Z,14Z)-OH(5S)); PA(12:0/20:4(6Z,8E,10E,14Z)-2OH(5S,12R)); PA(12:0/20:4(7E,9E,11Z,13E)-3OH(5S,6R,15S)); PA(12:0/20:4(8Z,11Z,14Z,17Z)-2OH(5S,6R)); PA(12:0/20:5(5Z,8Z,10E,14Z,17Z)-OH(12)); PA(12:0/20:5(5Z,8Z,11Z,14Z,16E)-OH(18)); PA(12:0/20:5(5Z,8Z,11Z,14Z,16E)-OH(18R)); PA(12:0/20:5(6E,8Z,11Z,14Z,17Z)-OH(5)); PA(12:0/20:5(7Z,9Z,11E,13E,17Z)-3OH(5,6,15)); PA(12:0/22:5(4Z,7Z,10Z,13Z,19Z)-O(16,17)); PA(12:0/22:6(4Z,7Z,10Z,12E,16Z,19Z)-OH(14)); PA(12:0/22:6(4Z,7Z,10Z,13E,15E,19Z)-OH(17)); PA(12:0/22:6(4Z,7Z,11E,13Z,15E,19Z)-2OH(10S,17)); PA(12:0/22:6(4Z,8Z,10Z,13Z,16Z,19Z)-OH(7)); PA(12:0/22:6(5Z,7Z,10Z,13Z,16Z,19Z)-OH(4)); PA(12:0/22:6(5Z,8E,10Z,13Z,15E,19Z)-2OH(7S, 17S)); PA(12:0/5-iso PGF2VI); PA(12:0/6 keto-PGF1alpha); PA(12:0/LTE4); PA(12:0/PGD1); PA(12:0/PGD2); PA(12:0/PGE1); PA(12:0/PGE2); PA(12:0/PGF1alpha); PA(12:0/PGF2alpha); PA(12:0/PGJ2); PA(12:0/TXB2); PA(13:0/18:1(12Z)-2OH(9,10)); PA(13:0/18:1(12Z)-O(9S,10R)); PA(13:0/18:1(9Z)-O(12,13)); PA(13:0/18:2(10E,12Z)+=O(9)); PA(13:0/18:2(9Z,11E)+=O(13)); PA(13:0/18:3(10,12,15)-OH(9)); PA(13:0/18:3(9,11,15)-OH(13)); PA(13:0/20:3(5Z,11Z,14Z)-O(8,9)); PA(13:0/20:3(5Z,8Z,11Z)-O(14R,15S)); PA(13:0/20:3(5Z,8Z,14Z)-O(11S,12R)); PA(13:0/20:3(6,8,11)-OH(5)); PA(13:0/20:3(8Z,11Z,14Z)-2OH(5,6)); PA(13:0/20:3(8Z,11Z,14Z)-O(5,6)); PA(13:0/20:4(5E,8Z,12Z,14Z)-OH(11R)); PA(13:0/20:4(5Z,7E,11Z,14Z)-OH(9)); PA(13:0/20:4(5Z,8Z,10E,14Z)-OH(12S)); PA(13:0/20:4(5Z,8Z,11Z,13E)+=O(15)); PA(13:0/20:4(5Z,8Z,11Z,13E)-OH(15S)); PA(13:0/20:4(5Z,8Z,11Z,14Z)-OH(16R)); PA(13:0/20:4(5Z,8Z,11Z,14Z)-OH(17)); PA(13:0/20:4(5Z,8Z,11Z,14Z)-OH(18R)); PA(13:0/20:4(5Z,8Z,11Z,14Z)-OH(19S)); PA(13:0/20:4(5Z,8Z,11Z,14Z)-OH(20)); PA(13:0/20:4(6E,8Z,11Z,13E)-2OH(5S,15S)); PA(13:0/20:4(6E,8Z,11Z,14Z)+=O(5)); PA(13:0/20:4(6E,8Z,11Z,14Z)-OH(5S)); PA(13:0/20:4(6Z,8E,10E,14Z)-2OH(5S,12R)); PA(13:0/20:4(7E,9E,11Z,13E)-3OH(5S,6R,15S)); PA(13:0/20:4(8Z,11Z,14Z,17Z)-2OH(5S,6R)); PA(13:0/20:5(5Z,8Z,10E,14Z,17Z)-OH(12)); PA(13:0/20:5(5Z,8Z,11Z,14Z,16E)-OH(18)); PA(13:0/20:5(5Z,8Z,11Z,14Z,16E)-OH(18R)); PA(13:0/20:5(6E,8Z,11Z,14Z,17Z)-OH(5)); PA(13:0/20:5(7Z,9Z,11E,13E,17Z)-3OH(5,6,15)); PA(13:0/22:5(4Z,7Z,10Z,13Z,19Z)-O(16,17)); PA(13:0/22:6(4Z,7Z,10Z,12E,16Z,19Z)-OH(14)); PA(13:0/22:6(4Z,7Z,10Z,13E,15E,19Z)-OH(17)); PA(13:0/22:6(4Z,7Z,11E,13Z,15E,19Z)-2OH(10S,17)); PA(13:0/22:6(4Z,8Z,10Z,13Z,16Z,19Z)-OH(7)); PA(13:0/22:6(5Z,7Z,10Z,13Z,16Z,19Z)-OH(4)); PA(13:0/22:6(5Z,8E,10Z,13Z,15E,19Z)-2OH(7S, 17S)); PA(13:0/5-iso PGF2VI); PA(13:0/6 keto-PGF1alpha); PA(13:0/LTE4); PA(13:0/PGD1); PA(13:0/PGD2); PA(13:0/PGE1); PA(13:0/PGE2); PA(13:0/PGF1alpha); PA(13:0/PGF2alpha); PA(13:0/PGJ2); PA(13:0/TXB2); PA(14:0/18:1(12Z)-2OH(9,10)); PA(14:0/18:1(12Z)-O(9S,10R)); PA(14:0/18:1(9Z)-O(12,13)); PA(14:0/18:2(10E,12Z)+=O(9)); PA(14:0/18:2(9Z,11E)+=O(13)); PA(14:0/18:2(9Z,12Z)); PA(14:0/18:3(10,12,15)-OH(9)); PA(14:0/18:3(6Z,9Z,12Z)); PA(14:0/18:3(9,11,15)-OH(13)); PA(14:0/18:3(9Z,12Z,15Z)); PA(14:0/18:4(6Z,9Z,12Z,15Z)); PA(14:0/20:0); PA(14:0/20:2(11Z,14Z)); PA(14:0/20:3(5Z,11Z,14Z)-O(8,9)); PA(14:0/20:3(5Z,8Z,11Z)); PA(14:0/20:3(5Z,8Z,11Z)-O(14R,15S)); PA(14:0/20:3(5Z,8Z,14Z)-O(11S,12R)); PA(14:0/20:3(6,8,11)-OH(5)); PA(14:0/20:3(8Z,11Z,14Z)); PA(14:0/20:3(8Z,11Z,14Z)-2OH(5,6)); PA(14:0/20:3(8Z,11Z,14Z)-O(5,6)); PA(14:0/20:4(5E,8Z,12Z,14Z)-OH(11R)); PA(14:0/20:4(5Z,7E,11Z,14Z)-OH(9)); PA(14:0/20:4(5Z,8Z,10E,14Z)-OH(12S)); PA(14:0/20:4(5Z,8Z,11Z,13E)+=O(15)); PA(14:0/20:4(5Z,8Z,11Z,13E)-OH(15S)); PA(14:0/20:4(5Z,8Z,11Z,14Z)); PA(14:0/20:4(5Z,8Z,11Z,14Z)-OH(16R)); PA(14:0/20:4(5Z,8Z,11Z,14Z)-OH(17)); PA(14:0/20:4(5Z,8Z,11Z,14Z)-OH(18R)); PA(14:0/20:4(5Z,8Z,11Z,14Z)-OH(19S)); PA(14:0/20:4(5Z,8Z,11Z,14Z)-OH(20)); PA(14:0/20:4(6E,8Z,11Z,13E)-2OH(5S,15S)); PA(14:0/20:4(6E,8Z,11Z,14Z)+=O(5)); PA(14:0/20:4(6E,8Z,11Z,14Z)-OH(5S)); PA(14:0/20:4(6Z,8E,10E,14Z)-2OH(5S,12R)); PA(14:0/20:4(7E,9E,11Z,13E)-3OH(5S,6R,15S)); PA(14:0/20:4(8Z,11Z,14Z,17Z)); PA(14:0/20:4(8Z,11Z,14Z,17Z)-2OH(5S,6R)); PA(14:0/20:5(5Z,8Z,10E,14Z,17Z)-OH(12)); PA(14:0/20:5(5Z,8Z,11Z,14Z,16E)-OH(18)); PA(14:0/20:5(5Z,8Z,11Z,14Z,16E)-OH(18R)); PA(14:0/20:5(5Z,8Z,11Z,14Z,17Z)); PA(14:0/20:5(6E,8Z,11Z,14Z,17Z)-OH(5)); PA(14:0/20:5(7Z,9Z,11E,13E,17Z)-3OH(5,6,15)); PA(14:0/22:0); PA(14:0/22:1(13Z)); PA(14:0/22:2(13Z,16Z)); PA(14:0/22:4(7Z,10Z,13Z,16Z)); PA(14:0/22:5(4Z,7Z,10Z,13Z,16Z)); PA(14:0/22:5(4Z,7Z,10Z,13Z,19Z)-O(16,17)); PA(14:0/22:5(7Z,10Z,13Z,16Z,19Z)); PA(14:0/22:6(4Z,7Z,10Z,12E,16Z,19Z)-OH(14)); PA(14:0/22:6(4Z,7Z,10Z,13E,15E,19Z)-OH(17)); PA(14:0/22:6(4Z,7Z,10Z,13Z,16Z,19Z)); PA(14:0/22:6(4Z,7Z,11E,13Z,15E,19Z)-2OH(10S,17)); PA(14:0/22:6(4Z,8Z,10Z,13Z,16Z,19Z)-OH(7)); PA(14:0/22:6(5Z,7Z,10Z,13Z,16Z,19Z)-OH(4)); PA(14:0/22:6(5Z,8E,10Z,13Z,15E,19Z)-2OH(7S, 17S)); PA(14:0/24:0); PA(14:0/24:1(15Z)); PA(14:0/5-iso PGF2VI); PA(14:0/6 keto-PGF1alpha); PA(14:0/LTE4); PA(14:0/PGD1); PA(14:0/PGD2); PA(14:0/PGE1); PA(14:0/PGE2); PA(14:0/PGF1alpha); PA(14:0/PGF2alpha); PA(14:0/PGJ2); PA(14:0/TXB2); PA(14:1(9Z)/14:0); PA(14:1(9Z)/18:1(12Z)-2OH(9,10)); PA(14:1(9Z)/18:1(12Z)-O(9S,10R)); PA(14:1(9Z)/18:1(9Z)-O(12,13)); PA(14:1(9Z)/18:2(10E,12Z)+=O(9)); PA(14:1(9Z)/18:2(9Z,11E)+=O(13)); PA(14:1(9Z)/18:2(9Z,12Z)); PA(14:1(9Z)/18:3(10,12,15)-OH(9)); PA(14:1(9Z)/18:3(6Z,9Z,12Z)); PA(14:1(9Z)/18:3(9,11,15)-OH(13)); PA(14:1(9Z)/18:3(9Z,12Z,15Z)); PA(14:1(9Z)/18:4(6Z,9Z,12Z,15Z)); PA(14:1(9Z)/20:2(11Z,14Z)); PA(14:1(9Z)/20:3(5Z,11Z,14Z)-O(8,9)); PA(14:1(9Z)/20:3(5Z,8Z,11Z)); PA(14:1(9Z)/20:3(5Z,8Z,11Z)-O(14R,15S)); PA(14:1(9Z)/20:3(5Z,8Z,14Z)-O(11S,12R)); PA(14:1(9Z)/20:3(6,8,11)-OH(5)); PA(14:1(9Z)/20:3(8Z,11Z,14Z)); PA(14:1(9Z)/20:3(8Z,11Z,14Z)-2OH(5,6)); PA(14:1(9Z)/20:3(8Z,11Z,14Z)-O(5,6)); PA(14:1(9Z)/20:4(5E,8Z,12Z,14Z)-OH(11R)); PA(14:1(9Z)/20:4(5Z,7E,11Z,14Z)-OH(9)); PA(14:1(9Z)/20:4(5Z,8Z,10E,14Z)-OH(12S)); PA(14:1(9Z)/20:4(5Z,8Z,11Z,13E)+=O(15)); PA(14:1(9Z)/20:4(5Z,8Z,11Z,13E)-OH(15S)); PA(14:1(9Z)/20:4(5Z,8Z,11Z,14Z)); PA(14:1(9Z)/20:4(5Z,8Z,11Z,14Z)-OH(16R)); PA(14:1(9Z)/20:4(5Z,8Z,11Z,14Z)-OH(17)); PA(14:1(9Z)/20:4(5Z,8Z,11Z,14Z)-OH(18R)); PA(14:1(9Z)/20:4(5Z,8Z,11Z,14Z)-OH(19S)); PA(14:1(9Z)/20:4(5Z,8Z,11Z,14Z)-OH(20)); PA(14:1(9Z)/20:4(6E,8Z,11Z,13E)-2OH(5S,15S)); PA(14:1(9Z)/20:4(6E,8Z,11Z,14Z)+=O(5)); PA(14:1(9Z)/20:4(6E,8Z,11Z,14Z)-OH(5S)); PA(14:1(9Z)/20:4(6Z,8E,10E,14Z)-2OH(5S,12R)); PA(14:1(9Z)/20:4(7E,9E,11Z,13E)-3OH(5S,6R,15S)); PA(14:1(9Z)/20:4(8Z,11Z,14Z,17Z)); PA(14:1(9Z)/20:4(8Z,11Z,14Z,17Z)-2OH(5S,6R)); PA(14:1(9Z)/20:5(5Z,8Z,10E,14Z,17Z)-OH(12)); PA(14:1(9Z)/20:5(5Z,8Z,11Z,14Z,16E)-OH(18)); PA(14:1(9Z)/20:5(5Z,8Z,11Z,14Z,16E)-OH(18R)); PA(14:1(9Z)/20:5(5Z,8Z,11Z,14Z,17Z)); PA(14:1(9Z)/20:5(6E,8Z,11Z,14Z,17Z)-OH(5)); PA(14:1(9Z)/20:5(7Z,9Z,11E,13E,17Z)-3OH(5,6,15)); PA(14:1(9Z)/22:1(13Z)); PA(14:1(9Z)/22:2(13Z,16Z)); PA(14:1(9Z)/22:4(7Z,10Z,13Z,16Z)); PA(14:1(9Z)/22:5(4Z,7Z,10Z,13Z,16Z)); PA(14:1(9Z)/22:5(4Z,7Z,10Z,13Z,19Z)-O(16,17)); PA(14:1(9Z)/22:5(7Z,10Z,13Z,16Z,19Z)); PA(14:1(9Z)/22:6(4Z,7Z,10Z,12E,16Z,19Z)-OH(14)); PA(14:1(9Z)/22:6(4Z,7Z,10Z,13E,15E,19Z)-OH(17)); PA(14:1(9Z)/22:6(4Z,7Z,10Z,13Z,16Z,19Z)); PA(14:1(9Z)/22:6(4Z,7Z,11E,13Z,15E,19Z)-2OH(10S,17)); PA(14:1(9Z)/22:6(4Z,8Z,10Z,13Z,16Z,19Z)-OH(7)); PA(14:1(9Z)/22:6(5Z,7Z,10Z,13Z,16Z,19Z)-OH(4)); PA(14:1(9Z)/22:6(5Z,8E,10Z,13Z,15E,19Z)-2OH(7S, 17S)); PA(14:1(9Z)/24:0); PA(14:1(9Z)/24:1(15Z)); PA(14:1(9Z)/5-iso PGF2VI); PA(14:1(9Z)/6 keto-PGF1alpha); PA(14:1(9Z)/LTE4); PA(14:1(9Z)/PGD1); PA(14:1(9Z)/PGD2); PA(14:1(9Z)/PGE1); PA(14:1(9Z)/PGE2); PA(14:1(9Z)/PGF1alpha); PA(14:1(9Z)/PGF2alpha); PA(14:1(9Z)/PGJ2); PA(14:1(9Z)/TXB2); PA(15:0/14:0); PA(15:0/14:1(9Z)); PA(15:0/18:0); PA(15:0/18:1(12Z)-2OH(9,10)); PA(15:0/18:1(12Z)-O(9S,10R)); PA(15:0/18:1(9Z)-O(12,13)); PA(15:0/18:2(10E,12Z)+=O(9)); PA(15:0/18:2(9Z,11E)+=O(13)); PA(15:0/18:2(9Z,12Z)); PA(15:0/18:3(10,12,15)-OH(9)); PA(15:0/18:3(6Z,9Z,12Z)); PA(15:0/18:3(9,11,15)-OH(13)); PA(15:0/18:3(9Z,12Z,15Z)); PA(15:0/18:4(6Z,9Z,12Z,15Z)); PA(15:0/20:0); PA(15:0/20:2(11Z,14Z)); PA(15:0/20:3(5Z,11Z,14Z)-O(8,9)); PA(15:0/20:3(5Z,8Z,11Z)); PA(15:0/20:3(5Z,8Z,11Z)-O(14R,15S)); PA(15:0/20:3(5Z,8Z,14Z)-O(11S,12R)); PA(15:0/20:3(6,8,11)-OH(5)); PA(15:0/20:3(8Z,11Z,14Z)); PA(15:0/20:3(8Z,11Z,14Z)-2OH(5,6)); PA(15:0/20:3(8Z,11Z,14Z)-O(5,6)); PA(15:0/20:4(5E,8Z,12Z,14Z)-OH(11R)); PA(15:0/20:4(5Z,7E,11Z,14Z)-OH(9)); PA(15:0/20:4(5Z,8Z,10E,14Z)-OH(12S)); PA(15:0/20:4(5Z,8Z,11Z,13E)+=O(15)); PA(15:0/20:4(5Z,8Z,11Z,13E)-OH(15S)); PA(15:0/20:4(5Z,8Z,11Z,14Z)); PA(15:0/20:4(5Z,8Z,11Z,14Z)-OH(16R)); PA(15:0/20:4(5Z,8Z,11Z,14Z)-OH(17)); PA(15:0/20:4(5Z,8Z,11Z,14Z)-OH(18R)); PA(15:0/20:4(5Z,8Z,11Z,14Z)-OH(19S)); PA(15:0/20:4(5Z,8Z,11Z,14Z)-OH(20)); PA(15:0/20:4(6E,8Z,11Z,13E)-2OH(5S,15S)); PA(15:0/20:4(6E,8Z,11Z,14Z)+=O(5)); PA(15:0/20:4(6E,8Z,11Z,14Z)-OH(5S)); PA(15:0/20:4(6Z,8E,10E,14Z)-2OH(5S,12R)); PA(15:0/20:4(7E,9E,11Z,13E)-3OH(5S,6R,15S)); PA(15:0/20:4(8Z,11Z,14Z,17Z)); PA(15:0/20:4(8Z,11Z,14Z,17Z)-2OH(5S,6R)); PA(15:0/20:5(5Z,8Z,10E,14Z,17Z)-OH(12)); PA(15:0/20:5(5Z,8Z,11Z,14Z,16E)-OH(18)); PA(15:0/20:5(5Z,8Z,11Z,14Z,16E)-OH(18R)); PA(15:0/20:5(5Z,8Z,11Z,14Z,17Z)); PA(15:0/20:5(6E,8Z,11Z,14Z,17Z)-OH(5)); PA(15:0/20:5(7Z,9Z,11E,13E,17Z)-3OH(5,6,15)); PA(15:0/22:0); PA(15:0/22:1(13Z)); PA(15:0/22:2(13Z,16Z)); PA(15:0/22:4(7Z,10Z,13Z,16Z)); PA(15:0/22:5(4Z,7Z,10Z,13Z,16Z)); PA(15:0/22:5(4Z,7Z,10Z,13Z,19Z)-O(16,17)); PA(15:0/22:5(7Z,10Z,13Z,16Z,19Z)); PA(15:0/22:6(4Z,7Z,10Z,12E,16Z,19Z)-OH(14)); PA(15:0/22:6(4Z,7Z,10Z,13E,15E,19Z)-OH(17)); PA(15:0/22:6(4Z,7Z,10Z,13Z,16Z,19Z)); PA(15:0/22:6(4Z,7Z,11E,13Z,15E,19Z)-2OH(10S,17)); PA(15:0/22:6(4Z,8Z,10Z,13Z,16Z,19Z)-OH(7)); PA(15:0/22:6(5Z,7Z,10Z,13Z,16Z,19Z)-OH(4)); PA(15:0/22:6(5Z,8E,10Z,13Z,15E,19Z)-2OH(7S, 17S)); PA(15:0/24:0); PA(15:0/24:1(15Z)); PA(15:0/5-iso PGF2VI); PA(15:0/6 keto-PGF1alpha); PA(15:0/LTE4); PA(15:0/PGD1); PA(15:0/PGD2); PA(15:0/PGE1); PA(15:0/PGE2); PA(15:0/PGF1alpha); PA(15:0/PGF2alpha); PA(15:0/PGJ2); PA(15:0/TXB2); PA(16:0/14:0); PA(16:0/14:1(9Z)); PA(16:0/15:0); PA(16:0/18:1(12Z)-2OH(9,10)); PA(16:0/18:1(12Z)-O(9S,10R)); PA(16:0/18:1(9Z)-O(12,13)); PA(16:0/18:2(10E,12Z)+=O(9)); PA(16:0/18:2(9Z,11E)+=O(13)); PA(16:0/18:3(10,12,15)-OH(9)); PA(16:0/18:3(6Z,9Z,12Z)); PA(16:0/18:3(9,11,15)-OH(13)); PA(16:0/18:3(9Z,12Z,15Z)); PA(16:0/18:4(6Z,9Z,12Z,15Z)); PA(16:0/20:0); PA(16:0/20:2(11Z,14Z)); PA(16:0/20:3(5Z,11Z,14Z)-O(8,9)); PA(16:0/20:3(5Z,8Z,11Z)); PA(16:0/20:3(5Z,8Z,11Z)-O(14R,15S)); PA(16:0/20:3(5Z,8Z,14Z)-O(11S,12R)); PA(16:0/20:3(6,8,11)-OH(5)); PA(16:0/20:3(8Z,11Z,14Z)); PA(16:0/20:3(8Z,11Z,14Z)-2OH(5,6)); PA(16:0/20:3(8Z,11Z,14Z)-O(5,6)); PA(16:0/20:4(5E,8Z,12Z,14Z)-OH(11R)); PA(16:0/20:4(5Z,7E,11Z,14Z)-OH(9)); PA(16:0/20:4(5Z,8Z,10E,14Z)-OH(12S)); PA(16:0/20:4(5Z,8Z,11Z,13E)+=O(15)); PA(16:0/20:4(5Z,8Z,11Z,13E)-OH(15S)); PA(16:0/20:4(5Z,8Z,11Z,14Z)); PA(16:0/20:4(5Z,8Z,11Z,14Z)-OH(16R)); PA(16:0/20:4(5Z,8Z,11Z,14Z)-OH(17)); PA(16:0/20:4(5Z,8Z,11Z,14Z)-OH(18R)); PA(16:0/20:4(5Z,8Z,11Z,14Z)-OH(19S)); PA(16:0/20:4(5Z,8Z,11Z,14Z)-OH(20)); PA(16:0/20:4(6E,8Z,11Z,13E)-2OH(5S,15S)); PA(16:0/20:4(6E,8Z,11Z,14Z)+=O(5)); PA(16:0/20:4(6E,8Z,11Z,14Z)-OH(5S)); PA(16:0/20:4(6Z,8E,10E,14Z)-2OH(5S,12R)); PA(16:0/20:4(7E,9E,11Z,13E)-3OH(5S,6R,15S)); PA(16:0/20:4(8Z,11Z,14Z,17Z)); PA(16:0/20:4(8Z,11Z,14Z,17Z)-2OH(5S,6R)); PA(16:0/20:5(5Z,8Z,10E,14Z,17Z)-OH(12)); PA(16:0/20:5(5Z,8Z,11Z,14Z,16E)-OH(18)); PA(16:0/20:5(5Z,8Z,11Z,14Z,16E)-OH(18R)); PA(16:0/20:5(5Z,8Z,11Z,14Z,17Z)); PA(16:0/20:5(6E,8Z,11Z,14Z,17Z)-OH(5)); PA(16:0/20:5(7Z,9Z,11E,13E,17Z)-3OH(5,6,15)); PA(16:0/22:0); PA(16:0/22:1(13Z)); PA(16:0/22:2(13Z,16Z)); PA(16:0/22:4(7Z,10Z,13Z,16Z)); PA(16:0/22:5(4Z,7Z,10Z,13Z,16Z)); PA(16:0/22:5(4Z,7Z,10Z,13Z,19Z)-O(16,17)); PA(16:0/22:5(7Z,10Z,13Z,16Z,19Z)); PA(16:0/22:6(4Z,7Z,10Z,12E,16Z,19Z)-OH(14)); PA(16:0/22:6(4Z,7Z,10Z,13E,15E,19Z)-OH(17)); PA(16:0/22:6(4Z,7Z,10Z,13Z,16Z,19Z)); PA(16:0/22:6(4Z,7Z,11E,13Z,15E,19Z)-2OH(10S,17)); PA(16:0/22:6(4Z,8Z,10Z,13Z,16Z,19Z)-OH(7)); PA(16:0/22:6(5Z,7Z,10Z,13Z,16Z,19Z)-OH(4)); PA(16:0/22:6(5Z,8E,10Z,13Z,15E,19Z)-2OH(7S, 17S)); PA(16:0/24:0); PA(16:0/24:1(15Z)); PA(16:0/5-iso PGF2VI); PA(16:0/6 keto-PGF1alpha); PA(16:0/LTE4); PA(16:0/PGD1); PA(16:0/PGD2); PA(16:0/PGE1); PA(16:0/PGE2); PA(16:0/PGF1alpha); PA(16:0/PGF2alpha); PA(16:0/PGJ2); PA(16:0/TXB2); PA(16:1(9Z)/14:0); PA(16:1(9Z)/14:1(9Z)); PA(16:1(9Z)/15:0); PA(16:1(9Z)/16:0); PA(16:1(9Z)/18:1(12Z)-2OH(9,10)); PA(16:1(9Z)/18:1(12Z)-O(9S,10R)); PA(16:1(9Z)/18:1(9Z)-O(12,13)); PA(16:1(9Z)/18:2(10E,12Z)+=O(9)); PA(16:1(9Z)/18:2(9Z,11E)+=O(13)); PA(16:1(9Z)/18:2(9Z,12Z)); PA(16:1(9Z)/18:3(10,12,15)-OH(9)); PA(16:1(9Z)/18:3(6Z,9Z,12Z)); PA(16:1(9Z)/18:3(9,11,15)-OH(13)); PA(16:1(9Z)/18:3(9Z,12Z,15Z)); PA(16:1(9Z)/18:4(6Z,9Z,12Z,15Z)); PA(16:1(9Z)/20:2(11Z,14Z)); PA(16:1(9Z)/20:3(5Z,11Z,14Z)-O(8,9)); PA(16:1(9Z)/20:3(5Z,8Z,11Z)); PA(16:1(9Z)/20:3(5Z,8Z,11Z)-O(14R,15S)); PA(16:1(9Z)/20:3(5Z,8Z,14Z)-O(11S,12R)); PA(16:1(9Z)/20:3(6,8,11)-OH(5)); PA(16:1(9Z)/20:3(8Z,11Z,14Z)); PA(16:1(9Z)/20:3(8Z,11Z,14Z)-2OH(5,6)); PA(16:1(9Z)/20:3(8Z,11Z,14Z)-O(5,6)); PA(16:1(9Z)/20:4(5E,8Z,12Z,14Z)-OH(11R)); PA(16:1(9Z)/20:4(5Z,7E,11Z,14Z)-OH(9)); PA(16:1(9Z)/20:4(5Z,8Z,10E,14Z)-OH(12S)); PA(16:1(9Z)/20:4(5Z,8Z,11Z,13E)+=O(15)); PA(16:1(9Z)/20:4(5Z,8Z,11Z,13E)-OH(15S)); PA(16:1(9Z)/20:4(5Z,8Z,11Z,14Z)); PA(16:1(9Z)/20:4(5Z,8Z,11Z,14Z)-OH(16R)); PA(16:1(9Z)/20:4(5Z,8Z,11Z,14Z)-OH(17)); PA(16:1(9Z)/20:4(5Z,8Z,11Z,14Z)-OH(18R)); PA(16:1(9Z)/20:4(5Z,8Z,11Z,14Z)-OH(19S)); PA(16:1(9Z)/20:4(5Z,8Z,11Z,14Z)-OH(20)); PA(16:1(9Z)/20:4(6E,8Z,11Z,13E)-2OH(5S,15S)); PA(16:1(9Z)/20:4(6E,8Z,11Z,14Z)+=O(5)); PA(16:1(9Z)/20:4(6E,8Z,11Z,14Z)-OH(5S)); PA(16:1(9Z)/20:4(6Z,8E,10E,14Z)-2OH(5S,12R)); PA(16:1(9Z)/20:4(7E,9E,11Z,13E)-3OH(5S,6R,15S)); PA(16:1(9Z)/20:4(8Z,11Z,14Z,17Z)); PA(16:1(9Z)/20:4(8Z,11Z,14Z,17Z)-2OH(5S,6R)); PA(16:1(9Z)/20:5(5Z,8Z,10E,14Z,17Z)-OH(12)); PA(16:1(9Z)/20:5(5Z,8Z,11Z,14Z,16E)-OH(18)); PA(16:1(9Z)/20:5(5Z,8Z,11Z,14Z,16E)-OH(18R)); PA(16:1(9Z)/20:5(5Z,8Z,11Z,14Z,17Z)); PA(16:1(9Z)/20:5(6E,8Z,11Z,14Z,17Z)-OH(5)); PA(16:1(9Z)/20:5(7Z,9Z,11E,13E,17Z)-3OH(5,6,15)); PA(16:1(9Z)/22:0); PA(16:1(9Z)/22:1(13Z)); PA(16:1(9Z)/22:2(13Z,16Z)); PA(16:1(9Z)/22:4(7Z,10Z,13Z,16Z)); PA(16:1(9Z)/22:5(4Z,7Z,10Z,13Z,16Z)); PA(16:1(9Z)/22:5(4Z,7Z,10Z,13Z,19Z)-O(16,17)); PA(16:1(9Z)/22:5(7Z,10Z,13Z,16Z,19Z)); PA(16:1(9Z)/22:6(4Z,7Z,10Z,12E,16Z,19Z)-OH(14)); PA(16:1(9Z)/22:6(4Z,7Z,10Z,13E,15E,19Z)-OH(17)); PA(16:1(9Z)/22:6(4Z,7Z,10Z,13Z,16Z,19Z)); PA(16:1(9Z)/22:6(4Z,7Z,11E,13Z,15E,19Z)-2OH(10S,17)); PA(16:1(9Z)/22:6(4Z,8Z,10Z,13Z,16Z,19Z)-OH(7)); PA(16:1(9Z)/22:6(5Z,7Z,10Z,13Z,16Z,19Z)-OH(4)); PA(16:1(9Z)/22:6(5Z,8E,10Z,13Z,15E,19Z)-2OH(7S, 17S)); PA(16:1(9Z)/24:0); PA(16:1(9Z)/24:1(15Z)); PA(16:1(9Z)/5-iso PGF2VI); PA(16:1(9Z)/6 keto-PGF1alpha); PA(16:1(9Z)/LTE4); PA(16:1(9Z)/PGD1); PA(16:1(9Z)/PGD2); PA(16:1(9Z)/PGE1); PA(16:1(9Z)/PGE2); PA(16:1(9Z)/PGF1alpha); PA(16:1(9Z)/PGF2alpha); PA(16:1(9Z)/PGJ2); PA(16:1(9Z)/TXB2); PA(17:0/18:1(12Z)-2OH(9,10)); PA(17:0/18:1(12Z)-O(9S,10R)); PA(17:0/18:1(9Z)-O(12,13)); PA(17:0/18:2(10E,12Z)+=O(9)); PA(17:0/18:2(9Z,11E)+=O(13)); PA(17:0/18:3(10,12,15)-OH(9)); PA(17:0/18:3(9,11,15)-OH(13)); PA(17:0/20:3(5Z,11Z,14Z)-O(8,9)); PA(17:0/20:3(5Z,8Z,11Z)-O(14R,15S)); PA(17:0/20:3(5Z,8Z,14Z)-O(11S,12R)); PA(17:0/20:3(6,8,11)-OH(5)); PA(17:0/20:3(8Z,11Z,14Z)-2OH(5,6)); PA(17:0/20:3(8Z,11Z,14Z)-O(5,6)); PA(17:0/20:4(5E,8Z,12Z,14Z)-OH(11R)); PA(17:0/20:4(5Z,7E,11Z,14Z)-OH(9)); PA(17:0/20:4(5Z,8Z,10E,14Z)-OH(12S)); PA(17:0/20:4(5Z,8Z,11Z,13E)+=O(15)); PA(17:0/20:4(5Z,8Z,11Z,13E)-OH(15S)); PA(17:0/20:4(5Z,8Z,11Z,14Z)-OH(16R)); PA(17:0/20:4(5Z,8Z,11Z,14Z)-OH(17)); PA(17:0/20:4(5Z,8Z,11Z,14Z)-OH(18R)); PA(17:0/20:4(5Z,8Z,11Z,14Z)-OH(19S)); PA(17:0/20:4(5Z,8Z,11Z,14Z)-OH(20)); PA(17:0/20:4(6E,8Z,11Z,13E)-2OH(5S,15S)); PA(17:0/20:4(6E,8Z,11Z,14Z)+=O(5)); PA(17:0/20:4(6E,8Z,11Z,14Z)-OH(5S)); PA(17:0/20:4(6Z,8E,10E,14Z)-2OH(5S,12R)); PA(17:0/20:4(7E,9E,11Z,13E)-3OH(5S,6R,15S)); PA(17:0/20:4(8Z,11Z,14Z,17Z)-2OH(5S,6R)); PA(17:0/20:5(5Z,8Z,10E,14Z,17Z)-OH(12)); PA(17:0/20:5(5Z,8Z,11Z,14Z,16E)-OH(18)); PA(17:0/20:5(5Z,8Z,11Z,14Z,16E)-OH(18R)); PA(17:0/20:5(6E,8Z,11Z,14Z,17Z)-OH(5)); PA(17:0/20:5(7Z,9Z,11E,13E,17Z)-3OH(5,6,15)); PA(17:0/22:5(4Z,7Z,10Z,13Z,19Z)-O(16,17)); PA(17:0/22:6(4Z,7Z,10Z,12E,16Z,19Z)-OH(14)); PA(17:0/22:6(4Z,7Z,10Z,13E,15E,19Z)-OH(17)); PA(17:0/22:6(4Z,7Z,11E,13Z,15E,19Z)-2OH(10S,17)); PA(17:0/22:6(4Z,8Z,10Z,13Z,16Z,19Z)-OH(7)); PA(17:0/22:6(5Z,7Z,10Z,13Z,16Z,19Z)-OH(4)); PA(17:0/22:6(5Z,8E,10Z,13Z,15E,19Z)-2OH(7S, 17S)); PA(17:0/5-iso PGF2VI); PA(17:0/6 keto-PGF1alpha); PA(17:0/LTE4); PA(17:0/PGD1); PA(17:0/PGD2); PA(17:0/PGE1); PA(17:0/PGE2); PA(17:0/PGF1alpha); PA(17:0/PGF2alpha); PA(17:0/PGJ2); PA(17:0/TXB2); PA(18:0/14:0); PA(18:0/14:1(9Z)); PA(18:0/15:0); PA(18:0/16:0); PA(18:0/16:1(9Z)); PA(18:0/18:1(12Z)-2OH(9,10)); PA(18:0/18:1(12Z)-O(9S,10R)); PA(18:0/18:1(9Z)-O(12,13)); PA(18:0/18:2(10E,12Z)+=O(9)); PA(18:0/18:2(9Z,11E)+=O(13)); PA(18:0/18:3(10,12,15)-OH(9)); PA(18:0/18:3(6Z,9Z,12Z)); PA(18:0/18:3(9,11,15)-OH(13)); PA(18:0/18:3(9Z,12Z,15Z)); PA(18:0/18:4(6Z,9Z,12Z,15Z)); PA(18:0/20:0); PA(18:0/20:1(11Z)); PA(18:0/20:2(11Z,14Z)); PA(18:0/20:3(5Z,11Z,14Z)-O(8,9)); PA(18:0/20:3(5Z,8Z,11Z)); PA(18:0/20:3(5Z,8Z,11Z)-O(14R,15S)); PA(18:0/20:3(5Z,8Z,14Z)-O(11S,12R)); PA(18:0/20:3(6,8,11)-OH(5)); PA(18:0/20:3(8Z,11Z,14Z)); PA(18:0/20:3(8Z,11Z,14Z)-2OH(5,6)); PA(18:0/20:3(8Z,11Z,14Z)-O(5,6)); PA(18:0/20:4(5E,8Z,12Z,14Z)-OH(11R)); PA(18:0/20:4(5Z,7E,11Z,14Z)-OH(9)); PA(18:0/20:4(5Z,8Z,10E,14Z)-OH(12S)); PA(18:0/20:4(5Z,8Z,11Z,13E)+=O(15)); PA(18:0/20:4(5Z,8Z,11Z,13E)-OH(15S)); PA(18:0/20:4(5Z,8Z,11Z,14Z)); PA(18:0/20:4(5Z,8Z,11Z,14Z)-OH(16R)); PA(18:0/20:4(5Z,8Z,11Z,14Z)-OH(17)); PA(18:0/20:4(5Z,8Z,11Z,14Z)-OH(18R)); PA(18:0/20:4(5Z,8Z,11Z,14Z)-OH(19S)); PA(18:0/20:4(5Z,8Z,11Z,14Z)-OH(20)); PA(18:0/20:4(6E,8Z,11Z,13E)-2OH(5S,15S)); PA(18:0/20:4(6E,8Z,11Z,14Z)+=O(5)); PA(18:0/20:4(6E,8Z,11Z,14Z)-OH(5S)); PA(18:0/20:4(6Z,8E,10E,14Z)-2OH(5S,12R)); PA(18:0/20:4(7E,9E,11Z,13E)-3OH(5S,6R,15S)); PA(18:0/20:4(8Z,11Z,14Z,17Z)); PA(18:0/20:4(8Z,11Z,14Z,17Z)-2OH(5S,6R)); PA(18:0/20:5(5Z,8Z,10E,14Z,17Z)-OH(12)); PA(18:0/20:5(5Z,8Z,11Z,14Z,16E)-OH(18)); PA(18:0/20:5(5Z,8Z,11Z,14Z,16E)-OH(18R)); PA(18:0/20:5(5Z,8Z,11Z,14Z,17Z)); PA(18:0/20:5(6E,8Z,11Z,14Z,17Z)-OH(5)); PA(18:0/20:5(7Z,9Z,11E,13E,17Z)-3OH(5,6,15)); PA(18:0/22:0); PA(18:0/22:1(13Z)); PA(18:0/22:2(13Z,16Z)); PA(18:0/22:4(7Z,10Z,13Z,16Z)); PA(18:0/22:5(4Z,7Z,10Z,13Z,16Z)); PA(18:0/22:5(4Z,7Z,10Z,13Z,19Z)-O(16,17)); PA(18:0/22:5(7Z,10Z,13Z,16Z,19Z)); PA(18:0/22:6(4Z,7Z,10Z,12E,16Z,19Z)-OH(14)); PA(18:0/22:6(4Z,7Z,10Z,13E,15E,19Z)-OH(17)); PA(18:0/22:6(4Z,7Z,10Z,13Z,16Z,19Z)); PA(18:0/22:6(4Z,7Z,11E,13Z,15E,19Z)-2OH(10S,17)); PA(18:0/22:6(4Z,8Z,10Z,13Z,16Z,19Z)-OH(7)); PA(18:0/22:6(5Z,7Z,10Z,13Z,16Z,19Z)-OH(4)); PA(18:0/22:6(5Z,8E,10Z,13Z,15E,19Z)-2OH(7S, 17S)); PA(18:0/24:0); PA(18:0/24:1(15Z)); PA(18:0/5-iso PGF2VI); PA(18:0/6 keto-PGF1alpha); PA(18:0/LTE4); PA(18:0/PGD1); PA(18:0/PGD2); PA(18:0/PGE1); PA(18:0/PGE2); PA(18:0/PGF1alpha); PA(18:0/PGF2alpha); PA(18:0/PGJ2); PA(18:0/TXB2); PA(18:1(11Z)/14:0); PA(18:1(11Z)/14:1(9Z)); PA(18:1(11Z)/15:0); PA(18:1(11Z)/16:0); PA(18:1(11Z)/16:1(9Z)); PA(18:1(11Z)/18:0); PA(18:1(11Z)/18:1(12Z)-2OH(9,10)); PA(18:1(11Z)/18:1(12Z)-O(9S,10R)); PA(18:1(11Z)/18:1(9Z)-O(12,13)); PA(18:1(11Z)/18:2(10E,12Z)+=O(9)); PA(18:1(11Z)/18:2(9Z,11E)+=O(13)); PA(18:1(11Z)/18:2(9Z,12Z)); PA(18:1(11Z)/18:3(10,12,15)-OH(9)); PA(18:1(11Z)/18:3(6Z,9Z,12Z)); PA(18:1(11Z)/18:3(9,11,15)-OH(13)); PA(18:1(11Z)/18:3(9Z,12Z,15Z)); PA(18:1(11Z)/18:4(6Z,9Z,12Z,15Z)); PA(18:1(11Z)/20:0); PA(18:1(11Z)/20:1(11Z)); PA(18:1(11Z)/20:2(11Z,14Z)); PA(18:1(11Z)/20:3(5Z,11Z,14Z)-O(8,9)); PA(18:1(11Z)/20:3(5Z,8Z,11Z)); PA(18:1(11Z)/20:3(5Z,8Z,11Z)-O(14R,15S)); PA(18:1(11Z)/20:3(5Z,8Z,14Z)-O(11S,12R)); PA(18:1(11Z)/20:3(6,8,11)-OH(5)); PA(18:1(11Z)/20:3(8Z,11Z,14Z)); PA(18:1(11Z)/20:3(8Z,11Z,14Z)-2OH(5,6)); PA(18:1(11Z)/20:3(8Z,11Z,14Z)-O(5,6)); PA(18:1(11Z)/20:4(5E,8Z,12Z,14Z)-OH(11R)); PA(18:1(11Z)/20:4(5Z,7E,11Z,14Z)-OH(9)); PA(18:1(11Z)/20:4(5Z,8Z,10E,14Z)-OH(12S)); PA(18:1(11Z)/20:4(5Z,8Z,11Z,13E)+=O(15)); PA(18:1(11Z)/20:4(5Z,8Z,11Z,13E)-OH(15S)); PA(18:1(11Z)/20:4(5Z,8Z,11Z,14Z))